Beta-alanine metabolism in Vibrio parahaemolyticus BB22OP
Subsystem of AGORA2 Vibrio parahaemolyticus BB22OP, a genome-scale metabolic model of Vibrio parahaemolyticus BB22OP, version 2.01. It holds 7 reactions and 15 genes.

1. 3-Hydroxyisobutyryl-Coenzyme A Hydrolase, EC 3.1.2.4
   3-hydroxypropanoyl-CoA(4-) + H2O → 3-hydroxypropionate + CoA + H+  (cytosol)
   Genes: WP_015313072.1 or WP_015313371.1

2. Aminobutyraldehyde Dehydrogenase, EC 1.2.1.-, 1.2.1.19, 1.2.1.3
   4-Aminobutanal + H2O + NAD+ → 4-Aminobutanoate + 2 H+ + NADH  (cytosol)
   Genes: (WP_015296820.1 or VPBB_RS18730 or WP_015313155.1 or VPBB_RS07930) or (VPBB_RS09945 or WP_029826530.1 or WP_005460137.1 or VPBB_RS10210)

3. 4-Aminobutyraldehyde:nad[c]+ oxidoreductase, EC 1.2.1.3
   4-Aminobutanal + H2O + NADP+ ⇌ 4-Aminobutanoate + 2 H+ + NADPH  (cytosol)
   Genes: WP_015296820.1 or VPBB_RS18730 or WP_015313155.1 or VPBB_RS07930

4. beta-Alanyl-CoA cmmonia-lyase
   beta-Alanyl-CoA ⇌ H+ + Ammonium + acryloyl-CoA(4-)  (cytosol)
   Genes: VPBB_RS13420

5. Beta-Aminopropion Aldehyde:NAD+ Oxidoreductase
   beta-Aminopropion aldehyde + H2O + NAD+ → beta-alanine + 2 H+ + NADH  (cytosol)
   Genes: VPBB_RS18730 or WP_015313155.1 or WP_015296820.1 or VPBB_RS07930

6. N-(D-1-carboxyethyl)-beta-alanine:NAD+ oxidoreductase(beta-alanine-forming)
   beta-Alanopine + H2O + NAD+ ⇌ beta-alanine + H+ + NADH + Pyruvate  (cytosol)
   Genes: VPBB_RS01720 or WP_005459612.1

7. N-Acetyl-beta-alanine amidohydrolase
   H2O + N-Acetyl-beta-alanine ⇌ Acetate + beta-alanine  (cytosol)
   Genes: VPBB_RS04040 or WP_015296388.1

Genes: WP_015313072.1, WP_015313371.1, WP_015296820.1, VPBB_RS18730, WP_015313155.1, VPBB_RS07930, VPBB_RS09945, WP_029826530.1, WP_005460137.1, VPBB_RS10210, VPBB_RS13420, VPBB_RS01720, WP_005459612.1, VPBB_RS04040, WP_015296388.1